Cardiolipin Biosynthesis CL(18:2(9Z,12Z)/22:5(7Z,10Z,13Z,16Z,19Z)/22:5(7Z,10Z,13Z,16Z,19Z)/14:0) (SMP0254626)

Organism: Homo sapiens
Category: Metabolite Pathway / Metabolic

Reactions among these elements
1. Dihydroxyacetone phosphate + NADH => Glycerol 3-phosphate + NAD; catalyst: Glycerol-3-phosphate dehydrogenase [NAD(+)], cytoplasmic (GPD1)
2. Linoleoyl-CoA + Glycerol 3-phosphate => Coenzyme A + LysoPA(18:2(9Z,12Z)/0:0); catalyst: Glycerol-3-phosphate acyltransferase (GPAM), glycerol-3-phosphate acyltransferase
3. LysoPA(18:2(9Z,12Z)/0:0) + Clupanodonoyl-CoA => PA(18:2(9Z,12Z)/22:5(7Z,10Z,13Z,16Z,19Z)) + Coenzyme A; catalyst: 1-Acyl-sn-glycerol-3-phosphate acyltransferase epsilon (AGPAT5)
4. Cytidine triphosphate + PA(18:2(9Z,12Z)/22:5(7Z,10Z,13Z,16Z,19Z)) => Pyrophosphate + CDP-DG(18:2(9Z,12Z)/22:5(7Z,10Z,13Z,16Z,19Z)); catalyst: Phosphatidate cytidylyltransferase 2 (CDS2)
5. CDP-DG(18:2(9Z,12Z)/22:5(7Z,10Z,13Z,16Z,19Z)) + Glycerol 3-phosphate => PGP(18:2(9Z,12Z)/22:5(7Z,10Z,13Z,16Z,19Z)) + Cytidine monophosphate; catalyst: CDP-diacylglycerol--glycerol-3-phosphate 3-phosphatidyltransferase, mitochondrial (PGS1)

Proteins
Glycerol-3-phosphate dehydrogenase [NAD(+)], cytoplasmic (GPD1, P21695); 1-Acyl-sn-glycerol-3-phosphate acyltransferase epsilon (AGPAT5, Q9NUQ2); Phosphatidate cytidylyltransferase 2 (CDS2, O95674); CDP-diacylglycerol--glycerol-3-phosphate 3-phosphatidyltransferase, mitochondrial (PGS1, Q32NB8); Phosphatidylglycerophosphatase and protein-tyrosine phosphatase 1 (PTPMT1, Q8WUK0); Cardiolipin synthase (CRLS1, Q9UJA2); Glycerol-3-phosphate acyltransferase

Genes in the diagram
GPAM

Metabolites
CDP-DG(18:2(9Z,12Z)/22:5(7Z,10Z,13Z,16Z,19Z)); Clupanodonoyl-CoA; Coenzyme A; Cytidine monophosphate; Cytidine triphosphate; Dihydroxyacetone phosphate; Glycerol 3-phosphate; Hydrogen Ion; Linoleoyl-CoA; LysoPA(18:2(9Z,12Z)/0:0); NAD; NADH; PA(18:2(9Z,12Z)/22:5(7Z,10Z,13Z,16Z,19Z)); PG(16:0/16:0); PGP(18:2(9Z,12Z)/22:5(7Z,10Z,13Z,16Z,19Z)); Phosphate; Pyrophosphate; Water

Description
Cardiolipin (CL) is an important component of the inner mitochondrial membrane where it constitutes about 20% of the total lipid composition. It is essential for the optimal function of numerous enzymes that are involved in mitochondrial energy metabolism (Wikipedia). Cardiolipin biosynthesis occurs mainly in the mitochondria, but there also exists an alternative synthesis route for CDP-diacylglycerol that takes place in the endoplasmic reticulum. This second route may supplement this pathway. All membrane-localized enzymes are coloured dark green in the image. First, dihydroxyacetone phosphate (or glycerone phosphate) from glycolysis is used by the cytosolic enzyme glycerol-3-phosphate dehydrogenase [NAD(+)] to synthesize sn-glycerol 3-phosphate. Second, the mitochondrial outer membrane enzyme glycerol-3-phosphate acyltransferase esterifies an acyl-group to the sn-1 position of sn-glycerol 3-phosphate to form 1-acyl-sn-glycerol 3-phosphate (lysophosphatidic acid or LPA). Third, the enzyme 1-acyl-sn-glycerol-3-phosphate acyltransferase converts LPA into phosphatidic acid (PA or 1,2-diacyl-sn-glycerol 3-phosphate) by esterifying an acyl-group to the sn-2 position of the glycerol backbone. PA is then transferred to the inner mitochondrial membrane to continue cardiolipin synthesis. Fourth, magnesium-dependent phosphatidate cytidylyltransferase catalyzes the conversion of PA into CDP-diacylglycerol. Fifth, CDP-diacylglycerol--glycerol-3-phosphate 3-phosphatidyltransferase synthesizes phosphatidylglycerophosphate (PGP). Sixth, phosphatidylglycerophosphatase and protein-tyrosine phosphatase dephosphorylates PGP to form phosphatidylglycerol (PG). Last, cardiolipin synthase catalyzes the synthesis of cardiolipin by transferring a phosphatidyl group from a second CDP-diacylglycerol to PG. It requires a divalent metal cation cofactor.

References
PMID 16678169, PMID 21173190, PMID 22409430, PMID 16460752, PMID 24549054, PMID 7772607, PMID 14702039, PMID 17974005